Valine, leucine and isoleucine degradation in Campylobacter jejuni subsp. jejuni 00-2544
Subsystem of 1383068.3 (emmamglass/PATHGENN), a genome-scale metabolic model of Campylobacter jejuni subsp. jejuni 00-2544. It holds 8 reactions and 4 genes.
The model file names no subsystems; reactions are grouped by the subsystem or pathway that their identifiers have in BiGG, VMH, KEGG or MetaCyc, so a group may be only a fragment of its pathway.
Gene identifiers with a prefix, such as cjb:BN148_1301, appear to be sequence matches in KEGG and can belong to other species.

1. Methylmalonyl-Coa Epimerase (rxn01996_c), EC 5.1.99.1
   L-methylmalonyl-CoA <-> D-methylmalonyl-CoA  (cytosol)
   Genes: cjb:BN148_1301

2. Valine Transaminase (rxn38055_c), EC 2.6.1.42, 2.6.1.6
   L-Valine + 2-Oxoglutarate <-> L-Glutamate + 3-Methyl-2-oxobutanoate  (cytosol)
   Genes: cjj:CJJ81176_0296

3. Isoleucine Transaminase (rxn38053_c), EC 2.6.1.42
   L-Isoleucine + 2-Oxoglutarate <-> L-Glutamate + 3MOP  (cytosol)
   Genes: cjj:CJJ81176_0296

4. BRANCHED-CHAINAMINOTRANSFERLEU-RXN (rxn38054_c), EC 2.6.1.42, 2.6.1.6, 2.6.1.67
   L-Leucine + 2-Oxoglutarate <-> L-Glutamate + 4MOP  (cytosol)
   Genes: cjj:CJJ81176_0296

5. 3-methyl-2-oxobutanoate dehydrogenase, 4-Methyl-2-oxopentanoate transforming (rxn35554_c), EC 1.2.4.4
   4MOP + TPP + H+ <-> 3-Methyl-1-hydroxybutyl-TPP + CO2  (cytosol)
   Genes: sta:STHERM_c19760 or nba:CUN60_05185

6. 3-methyl-2-oxobutanoate dehydrogenase, 3-Methyl-2-oxopentanoate transforming (rxn35553_c), EC 1.2.4.4
   3MOP + TPP + H+ <-> 2-Methyl-1-hydroxybutyl-TPP + CO2  (cytosol)
   Genes: sta:STHERM_c19760 or nba:CUN60_05185

7. 3-methyl-2-oxobutanoate dehydrogenase (rxn35549_c), EC 1.2.4.4
   TPP + H+ + 3-Methyl-2-oxobutanoate <-> CO2 + 2-Methyl-1-hydroxypropyl-TPP  (cytosol)
   Genes: sta:STHERM_c19760 or nba:CUN60_05185

8. 3-methyl-2-oxobutanoate dehydrogenase, 2-Methyl-1-hydroxypropyl-ThPP transforming (rxn35551_c), EC 1.2.4.4
   2-Methyl-1-hydroxypropyl-TPP + Lipoamide <-> TPP + S-(2-Methylpropionyl)-dihydrolipoamide  (cytosol)
   Genes: sta:STHERM_c19760 or nba:CUN60_05185

Genes: sta:STHERM_c19760, nba:CUN60_05185, cjb:BN148_1301, cjj:CJJ81176_0296